Pathway: Nucleotide excision repair - Mycobacterium tuberculosis H37Ra
KEGG pathway mra03420
Organism: Mycobacterium tuberculosis H37Ra (Prokaryotes > Bacteria > Actinomycetota > Mycobacterium)
Genes are placed on KEGG's reference pathway by orthology. The organism may not use every step.
Class: Genetic Information Processing > Replication and repair

Nucleotide excision repair (NER) is a mechanism to recognize and repair bulky DNA damage caused by compounds, environmental carcinogens, and exposure to UV-light. In humans hereditary defects in the NER pathway are linked to at least three diseases: xeroderma pigmentosum (XP), Cockayne syndrome (CS), and trichothiodystrophy (TTD). The repair of damaged DNA involves at least 30 polypeptides within two different sub-pathways of NER known as transcription-coupled repair (TCR-NER) and global genome repair (GGR-NER). TCR refers to the expedited repair of lesions located in the actively transcribed strand of genes by RNA polymerase II (RNAP II). In GGR-NER the first step of damage recognition involves XPC-hHR23B complex together with XPE complex (in prokaryotes, uvrAB complex). The following steps of GGR-NER and TCR-NER are similar.

Genes
- mfd (MRA_1028): transcription-repair coupling factor [K03723; EC 5.6.2.4]
- uvrA (MRA_1648): excinuclease ABC subunit [K03701]
- uvrB (MRA_1643): excinuclease ABC subunit [K03702]
- uvrC (MRA_1429): excinuclease ABC subunit [K03703]
